# Cardiolipin Biosynthesis CL(a-13:0/i-14:0/17:0/18:0) (PW522801)

Organism: Mus musculus
Category: Metabolic
Propagated by homology from PW396971

## Description
Cardiolipin (CL) is an important component of the inner mitochondrial membrane where it constitutes about 20% of the total lipid composition. It is essential for the optimal function of numerous enzymes that are involved in mitochondrial energy metabolism (Wikipedia). Cardiolipin biosynthesis occurs mainly in the mitochondria, but there also exists an alternative synthesis route for CDP-diacylglycerol that takes place in the endoplasmic reticulum. This second route may supplement this pathway. All membrane-localized enzymes are coloured dark green in the image. First, dihydroxyacetone phosphate (or glycerone phosphate) from glycolysis is used by the cytosolic enzyme glycerol-3-phosphate dehydrogenase [NAD(+)] to synthesize sn-glycerol 3-phosphate. Second, the mitochondrial outer membrane enzyme glycerol-3-phosphate acyltransferase esterifies an acyl-group to the sn-1 position of sn-glycerol 3-phosphate to form 1-acyl-sn-glycerol 3-phosphate (lysophosphatidic acid or LPA). Third, the enzyme 1-acyl-sn-glycerol-3-phosphate acyltransferase converts LPA into phosphatidic acid (PA or 1,2-diacyl-sn-glycerol 3-phosphate) by esterifying an acyl-group to the sn-2 position of the glycerol backbone. PA is then transferred to the inner mitochondrial membrane to continue cardiolipin synthesis. Fourth, magnesium-dependent phosphatidate cytidylyltransferase catalyzes the conversion of PA into CDP-diacylglycerol. Fifth, CDP-diacylglycerol--glycerol-3-phosphate 3-phosphatidyltransferase synthesizes phosphatidylglycerophosphate (PGP). Sixth, phosphatidylglycerophosphatase and protein-tyrosine phosphatase dephosphorylates PGP to form phosphatidylglycerol (PG). Last, cardiolipin synthase catalyzes the synthesis of cardiolipin by transferring a phosphatidyl group from a second CDP-diacylglycerol to PG. It requires a divalent metal cation cofactor.

## Proteins
Glycerol-3-phosphate dehydrogenase [NAD(+)], cytoplasmic (Gpd1, P13707); Glycerol-3-phosphate dehydrogenase [NAD(+)], cytoplasmic (Gpd1, Q5DTS5); 1-Acyl-sn-glycerol-3-phosphate acyltransferase epsilon (Agpat5, Q9D1E8); 1-acyl-sn-glycerol-3-phosphate acyltransferase epsilon (Agpat5, Q8CGN6); Phosphatidate cytidylyltransferase 2 (Cds2, Q99L43); Phosphatidate cytidylyltransferase 2 (Cds2, Q6NSU1); CDP-diacylglycerol--glycerol-3-phosphate 3-phosphatidyltransferase, mitochondrial (Pgs1, Q8BHF7); CDP-diacylglycerol--glycerol-3-phosphate 3-phosphatidyltransferase, mitochondrial (Pgs1, Q8R4R7); Phosphatidylglycerophosphatase and protein-tyrosine phosphatase 1 (Ptpmt1, Q66GT5); Phosphatidylglycerophosphatase and protein-tyrosine phosphatase 1 (Ptpmt1, Q9D622); Glycerol-3-phosphate acyltransferase; Cardiolipin synthase

## Genes in the diagram
Gpam, Crls1

## Metabolites
Anteisotridecanoyl-CoA; CDP-DG(a-13:0/i-14:0); Coenzyme A; Cytidine monophosphate; Cytidine triphosphate; Dihydroxyacetone phosphate; Glycerol 3-phosphate; Hydrogen Ion; Isotetradecanoyl-CoA; LysoPA(a-13:0/0:0); NAD; NADH; PA(a-13:0/i-14:0); PG(16:0/16:0); PGP(a-13:0/i-14:0); Phosphate; Pyrophosphate; Water

## Reactions among these elements
1. Dihydroxyacetone phosphate + NADH => Glycerol 3-phosphate + NAD; catalysed by Glycerol-3-phosphate dehydrogenase [NAD(+)], cytoplasmic (Gpd1)
2. Anteisotridecanoyl-CoA + Glycerol 3-phosphate => Coenzyme A + LysoPA(a-13:0/0:0); catalysed by Glycerol-3-phosphate acyltransferase
3. LysoPA(a-13:0/0:0) + Isotetradecanoyl-CoA => PA(a-13:0/i-14:0) + Coenzyme A; catalysed by 1-Acyl-sn-glycerol-3-phosphate acyltransferase epsilon
4. Cytidine triphosphate + PA(a-13:0/i-14:0) => Pyrophosphate + CDP-DG(a-13:0/i-14:0); catalysed by Phosphatidate cytidylyltransferase 2
5. CDP-DG(a-13:0/i-14:0) + Glycerol 3-phosphate => PGP(a-13:0/i-14:0) + Cytidine monophosphate; catalysed by CDP-diacylglycerol--glycerol-3-phosphate 3-phosphatidyltransferase, mitochondrial